One subsystem of Glutamicibacter_sp_S15_bc15_testmultiplegenomes (TheMEMOLab/SalmonMicrobialGenomeAtlas_SMGA), a genome-scale metabolic model of an organism or community that the file does not name: 13 reactions and 21 genes.

1. Formate Dehydrogenase, EC 1.2.1.2
   Formate + Nicotinamide adenine dinucleotide => Carbon dioxide + Nicotinamide adenine dinucleotide - reduced  (cytosol)
   Genes: Glutamicibacter_sp._S15_bc15__testmultiplegenomes.RAST.CDS.3857

2. glu-L[c]:ferredoxin oxidoreductase (transaminating)
   Oxidized ferredoxin + 2 L-glutamate <=> 2-Oxoglutarate + Reduced ferredoxin + L-glutamine  (cytosol)
   Genes: Glutamicibacter_sp._S15_bc15__testmultiplegenomes.RAST.CDS.3577

3. Glyoxylate synthase, reversible
   Coenzyme A + proton + L-malate <=> Acetyl-CoA + glyoxylate + Water  (cytosol)
   Genes: Glutamicibacter_sp._S15_bc15__testmultiplegenomes.RAST.CDS.865 or Glutamicibacter_sp._S15_bc15__testmultiplegenomes.RAST.CDS.381

4. glyoxalate carboligase, EC 4.1.1.47
   2 glyoxylate + proton => 2-Hydroxy-3-oxopropanoate + Carbon dioxide  (cytosol)
   Genes: Glutamicibacter_sp._S15_bc15__testmultiplegenomes.RAST.CDS.248 or Glutamicibacter_sp._S15_bc15__testmultiplegenomes.RAST.CDS.247

5. hydroxypyruvate isomerase, EC 5.3.1.22
   3-hydroxypyruvate <=> 2-Hydroxy-3-oxopropanoate  (cytosol)
   Genes: Glutamicibacter_sp._S15_bc15__testmultiplegenomes.RAST.CDS.251 or Glutamicibacter_sp._S15_bc15__testmultiplegenomes.RAST.CDS.415

6. tartronate semialdehyde reductase irreversible
   2-Hydroxy-3-oxopropanoate + proton + Nicotinamide adenine dinucleotide - reduced => D-glycerate + Nicotinamide adenine dinucleotide  (cytosol)
   Genes: Glutamicibacter_sp._S15_bc15__testmultiplegenomes.RAST.CDS.250

7. tartronate semialdehyde reductase, NADP
   2-Hydroxy-3-oxopropanoate + proton + Nicotinamide adenine dinucleotide phosphate - reduced <=> D-glycerate + Nicotinamide adenine dinucleotide phosphate  (cytosol)
   Genes: Glutamicibacter_sp._S15_bc15__testmultiplegenomes.RAST.CDS.250

8. Glyoxylate Oxidase
   glyoxylate + Water + Nicotinamide adenine dinucleotide => 2 proton + Nicotinamide adenine dinucleotide - reduced + oxalate(2-)  (cytosol)
   Genes: Glutamicibacter_sp._S15_bc15__testmultiplegenomes.RAST.CDS.1132 or Glutamicibacter_sp._S15_bc15__testmultiplegenomes.RAST.CDS.3494 or Glutamicibacter_sp._S15_bc15__testmultiplegenomes.RAST.CDS.566 or Glutamicibacter_sp._S15_bc15__testmultiplegenomes.RAST.CDS.646 or Glutamicibacter_sp._S15_bc15__testmultiplegenomes.RAST.CDS.306 or Glutamicibacter_sp._S15_bc15__testmultiplegenomes.RAST.CDS.3493 or Glutamicibacter_sp._S15_bc15__testmultiplegenomes.RAST.CDS.3865 or Glutamicibacter_sp._S15_bc15__testmultiplegenomes.RAST.CDS.1273

9. Phosphoglycolate Phosphatase, EC 3.1.3.18
   2-phosphonatoglycolate(3-) + Water => glycolate + hydrogenphosphate  (cytosol)
   Genes: Glutamicibacter_sp._S15_bc15__testmultiplegenomes.RAST.CDS.2784

10. Glycolate oxidase, EC 1.1.3.15
   glycolate + O2 => glyoxylate + Hydrogen peroxide  (cytosol)
   Genes: Glutamicibacter_sp._S15_bc15__testmultiplegenomes.RAST.CDS.3485 or Glutamicibacter_sp._S15_bc15__testmultiplegenomes.RAST.CDS.3486 or Glutamicibacter_sp._S15_bc15__testmultiplegenomes.RAST.CDS.1068

11. Glycolate oxidase
   glycolate + Ubiquinone-8 => glyoxylate + Ubiquinol-8  (cytosol)
   Genes: Glutamicibacter_sp._S15_bc15__testmultiplegenomes.RAST.CDS.3485 or Glutamicibacter_sp._S15_bc15__testmultiplegenomes.RAST.CDS.3486 or Glutamicibacter_sp._S15_bc15__testmultiplegenomes.RAST.CDS.1068

12. Glycolate oxidase
   glycolate + Menaquinone 8 => glyoxylate + Menaquinol 8  (cytosol)
   Genes: Glutamicibacter_sp._S15_bc15__testmultiplegenomes.RAST.CDS.3485 or Glutamicibacter_sp._S15_bc15__testmultiplegenomes.RAST.CDS.3486 or Glutamicibacter_sp._S15_bc15__testmultiplegenomes.RAST.CDS.1068

13. Glycolate oxidase
   2-Demethylmenaquinone 8 + glycolate => 2-Demethylmenaquinol 8 + glyoxylate  (cytosol)
   Genes: Glutamicibacter_sp._S15_bc15__testmultiplegenomes.RAST.CDS.1068 or Glutamicibacter_sp._S15_bc15__testmultiplegenomes.RAST.CDS.3486 or Glutamicibacter_sp._S15_bc15__testmultiplegenomes.RAST.CDS.3485

Genes: Glutamicibacter_sp._S15_bc15__testmultiplegenomes.RAST.CDS.3857, Glutamicibacter_sp._S15_bc15__testmultiplegenomes.RAST.CDS.3577, Glutamicibacter_sp._S15_bc15__testmultiplegenomes.RAST.CDS.248, Glutamicibacter_sp._S15_bc15__testmultiplegenomes.RAST.CDS.247, Glutamicibacter_sp._S15_bc15__testmultiplegenomes.RAST.CDS.1132, Glutamicibacter_sp._S15_bc15__testmultiplegenomes.RAST.CDS.3494, Glutamicibacter_sp._S15_bc15__testmultiplegenomes.RAST.CDS.566, Glutamicibacter_sp._S15_bc15__testmultiplegenomes.RAST.CDS.646, Glutamicibacter_sp._S15_bc15__testmultiplegenomes.RAST.CDS.306, Glutamicibacter_sp._S15_bc15__testmultiplegenomes.RAST.CDS.3493, Glutamicibacter_sp._S15_bc15__testmultiplegenomes.RAST.CDS.3865, Glutamicibacter_sp._S15_bc15__testmultiplegenomes.RAST.CDS.1273, Glutamicibacter_sp._S15_bc15__testmultiplegenomes.RAST.CDS.865, Glutamicibacter_sp._S15_bc15__testmultiplegenomes.RAST.CDS.381, Glutamicibacter_sp._S15_bc15__testmultiplegenomes.RAST.CDS.3485, Glutamicibacter_sp._S15_bc15__testmultiplegenomes.RAST.CDS.3486, Glutamicibacter_sp._S15_bc15__testmultiplegenomes.RAST.CDS.1068, Glutamicibacter_sp._S15_bc15__testmultiplegenomes.RAST.CDS.251, Glutamicibacter_sp._S15_bc15__testmultiplegenomes.RAST.CDS.415, Glutamicibacter_sp._S15_bc15__testmultiplegenomes.RAST.CDS.2784, Glutamicibacter_sp._S15_bc15__testmultiplegenomes.RAST.CDS.250

Subsystem: Glyoxylate and dicarboxylate metabolism